Arginine and Proline Metabolism in Saccharomyces cerevisiae S288C
Subsystem of iMM904_peroxisome_gpd1-updated_fbc2 (silicolife/yeastchassis), a genome-scale metabolic model of Saccharomyces cerevisiae S288C. It holds 33 reactions and 25 genes.

1. amidase (AMID), EC 3.5.1.4
   4 Guanidinobutanamide + H2O -> 4 Guanidinobutanoate + Ammonium  (cytosol)
   Genes: AMD2 or HER2

2. carbamoyl phosphate synthase glutamine hydrolysing (CBPS), EC 6.3.5.5
   2 ATP + L Glutamine + H2O + Bicarbonate -> 2 ADP + Carbamoyl phosphate + L Glutamate + 2 H + Phosphate  (cytosol)
   Genes: URA2 or (CPA2 and CPA1)

3. ornithine carbamoyltransferase irreversible (OCBTi), EC 2.1.3.3
   Carbamoyl phosphate + Ornithine -> L Citrulline + H + Phosphate  (cytosol)
   Genes: ARG3

4. argininosuccinate synthase reversible (ARGSSr), EC 6.3.4.5
   L Aspartate + ATP + L Citrulline <-> AMP + N omega L Arginino succinate + H + Diphosphate  (cytosol)
   Genes: ARG1

5. argininosuccinate lyase (ARGSL), EC 4.3.2.1
   N omega L Arginino succinate <-> L Arginine + Fumarate  (cytosol)
   Genes: ARG4

6. arginase (ARGN), EC 3.5.3.1
   L Arginine + H2O -> Ornithine + Urea  (cytosol)
   Genes: CAR1

7. Ornithine Decarboxylase (ORNDC), EC 4.1.1.17
   H + Ornithine -> CO2 + Putrescine  (cytosol)
   Genes: SPE1

8. spermidine synthase (SPMS), EC 2.5.1.16
   S Adenosylmethioninamine + Putrescine -> 5 Methylthioadenosine + H + Spermidine  (cytosol)
   Genes: SPE3

9. deoxyhypusine synthase cytosolicmitochondrial (DXHPScm), EC 1.5.99.6
   H2O [cytosol] + Spermidine [cytosol] + Ubiquinone 6 [mitochondria] -> 1 3 Diaminopropane [cytosol] + 4 Aminobutanal [cytosol] + Ubiquinol 6 [mitochondria]
   Genes: DYS1

10. spermine synthase (SPRMS), EC 2.5.1.22
   S Adenosylmethioninamine + Spermidine -> 5 Methylthioadenosine + H + Spermine  (cytosol)
   Genes: SPE4

11. ornithine transaminase (ORNTA), EC 2.6.1.13
   2 Oxoglutarate + Ornithine -> L Glutamate + L Glutamate 5 semialdehyde  (cytosol)
   Genes: CAR2

12. L glutamate 5 semialdehyde dehydratase reversible (G5SADr)
   L Glutamate 5 semialdehyde <-> 1 Pyrroline 5 carboxylate + H + H2O  (cytosol)

13. pyrroline 5 carboxylate reductase (P5CR), EC 1.5.1.2
   1 Pyrroline 5 carboxylate + 2 H + Nicotinamide adenine dinucleotide phosphate reduced -> Nicotinamide adenine dinucleotide phosphate + L Proline  (cytosol)
   Genes: PRO3

14. glutamate 5 kinase (GLU5K), EC 2.7.2.11
   ATP + L Glutamate -> ADP + L Glutamate 5 phosphate  (cytosol)
   Genes: PRO1

15. glutamate 5 semialdehyde dehydrogenase (G5SD), EC 1.2.1.41
   L Glutamate 5 phosphate + H + Nicotinamide adenine dinucleotide phosphate reduced -> L Glutamate 5 semialdehyde + Nicotinamide adenine dinucleotide phosphate + Phosphate  (cytosol)
   Genes: PRO2

16. glutamate 5 semialdehyde dehydrogenase (G5SD2), EC 1.2.1.41
   L Glutamate 5 phosphate + H + Nicotinamide adenine dinucleotide reduced -> L Glutamate 5 semialdehyde + Nicotinamide adenine dinucleotide + Phosphate  (cytosol)
   Genes: PRO2

17. L erythro 4 Hydroxyglutamate2 oxoglutarate aminotransferase (EHGLAT), EC 2.6.1.1
   2 Oxoglutarate + L erythro 4 Hydroxyglutamate -> 4 Hydroxy 2 oxoglutarate + L Glutamate  (cytosol)
   Genes: AAT2

18. L erythro 4 Hydroxyglutamate2 oxoglutarate aminotransferase peroxisomal (EHGLATp), EC 2.6.1.1
   2 Oxoglutarate + L erythro 4 Hydroxyglutamate -> 4 Hydroxy 2 oxoglutarate + L Glutamate  (peroxisome)
   Genes: AAT2

19. L glutamate 5 semialdehyde dehydratase reversible mitochondrial (G5SADrm)
   L Glutamate 5 semialdehyde <-> 1 Pyrroline 5 carboxylate + H + H2O  (mitochondria)

20. L hydroxyproline reductase NAD (HPROa), EC 1.5.1.2
   L 1 Pyrroline 3 hydroxy 5 carboxylate + 2 H + Nicotinamide adenine dinucleotide reduced -> trans 4 Hydroxy L proline + Nicotinamide adenine dinucleotide  (cytosol)
   Genes: PRO3

21. L hydroxyproline reductase NADP (HPROb), EC 1.5.1.2
   L 1 Pyrroline 3 hydroxy 5 carboxylate + 2 H + Nicotinamide adenine dinucleotide phosphate reduced -> trans 4 Hydroxy L proline + Nicotinamide adenine dinucleotide phosphate  (cytosol)
   Genes: PRO3

22. L hydroxyproline dehydrogenase NAD mitochondrial (HPROxm), EC 1.5.1.12
   trans 4 Hydroxy L proline + Nicotinamide adenine dinucleotide -> L 1 Pyrroline 3 hydroxy 5 carboxylate + 2 H + Nicotinamide adenine dinucleotide reduced  (mitochondria)
   Genes: PUT2

23. L 1 pyrroline 3 hydroxy 5 carboxylate dehydrogenase (PHCDm), EC 1.5.1.12
   L 1 Pyrroline 3 hydroxy 5 carboxylate + 2 H2O + Nicotinamide adenine dinucleotide -> L erythro 4 Hydroxyglutamate + H + Nicotinamide adenine dinucleotide reduced  (mitochondria)
   Genes: PUT2

24. L 4 hydroxyglutamate semialdehyde dehydrogenase mitochondrial (4HGLSDm), EC 1.5.1.12
   L 4 Hydroxyglutamate semialdehyde + H2O + Nicotinamide adenine dinucleotide <-> L erythro 4 Hydroxyglutamate + 2 H + Nicotinamide adenine dinucleotide reduced  (mitochondria)
   Genes: PUT2

25. L erythro 4 Hydroxyglutamate2 oxoglutarate aminotransferase mitochondrial (EHGLATm), EC 2.6.1.1
   2 Oxoglutarate + L erythro 4 Hydroxyglutamate -> 4 Hydroxy 2 oxoglutarate + L Glutamate  (mitochondria)
   Genes: AAT1

26. N acteylglutamate synthase mitochondrial (ACGSm), EC 2.3.1.1
   Acetyl CoA + L Glutamate -> N Acetyl L glutamate + Coenzyme A + H  (mitochondria)
   Genes: ARG2 or ARG7

27. acetylglutamate kinase mitochondrial (ACGKm), EC 2.7.2.8
   N Acetyl L glutamate + ATP -> N Acetyl L glutamyl 5 phosphate + ADP  (mitochondria)
   Genes: ARG56

28. N acetyl g glutamyl phosphate reductase irreversible mitochondrial (AGPRim), EC 1.2.1.38
   N Acetyl L glutamyl 5 phosphate + H + Nicotinamide adenine dinucleotide phosphate reduced -> N Acetyl L glutamate 5 semialdehyde + Nicotinamide adenine dinucleotide phosphate + Phosphate  (mitochondria)
   Genes: ARG56

29. acteylornithine transaminase irreversible mitochondrial (ACOTAim), EC 2.6.1.11
   N Acetyl L glutamate 5 semialdehyde + L Glutamate -> N2 Acetyl L ornithine + 2 Oxoglutarate  (mitochondria)
   Genes: ARG8

30. ornithine transacetylase irreversible mitochondrial (ORNTACim), EC 2.3.1.35
   N2 Acetyl L ornithine + L Glutamate -> N Acetyl L glutamate + Ornithine  (mitochondria)
   Genes: ARG7

31. L 1 Pyrroline 3 hydroxy 5 carboxylate spontaneous conversion to L 4 Hydroxyglutamate semialdehyde mitochondrial (PHCHGSm)
   L 1 Pyrroline 3 hydroxy 5 carboxylate + H + H2O <-> L 4 Hydroxyglutamate semialdehyde  (mitochondria)

32. L hydroxyproline dehydrogenase NADP mitochondrial (HPROym), EC 1.5.1.12
   trans 4 Hydroxy L proline + Nicotinamide adenine dinucleotide phosphate -> L 1 Pyrroline 3 hydroxy 5 carboxylate + 2 H + Nicotinamide adenine dinucleotide phosphate reduced  (mitochondria)
   Genes: PUT2

33. proline oxidase NAD mitochondrial (PRO1xm), EC 1.5.1.2, 1.5.99.8
   Nicotinamide adenine dinucleotide + L Proline -> 1 Pyrroline 5 carboxylate + 2 H + Nicotinamide adenine dinucleotide reduced  (mitochondria)
   Genes: PUT1